Glycerophospholipid metabolism in Hoylesella enoeca
Subsystem of 76123.5 (emmamglass/ProbioticsAndWomensHealth), a genome-scale metabolic model of Hoylesella enoeca. It holds 9 reactions and 8 genes.
The model file names no subsystems; reactions are grouped by the subsystem or pathway that their identifiers have in BiGG, VMH, KEGG or MetaCyc, so a group may be only a fragment of its pathway.
The model names genes by KEGG entries, such as peo:AS203_10460. These are probably homologs, not this organism's own genes.

- Phosphatidylglycerophosphate + H2O <=> Phosphate + Phosphatidylglycerol in the cytosol. Phosphatidylglycerophosphate phosphohydrolase (EC 3.1.3.27), encoded by peo:AS203_10460 or pit:PIN17_A0288.
- 2 Phosphatidylglycerol <=> Glycerol + Cardiolipin in the cytosol. cardiolipin synthase (EC 2.7.8.-), encoded by peo:AS203_09770 or peo:AS203_00890.
- Glycerol-3-phosphate + NAD <=> NADH + H+ + Glycerone-phosphate in the cytosol. 1.1.1.8-RXN (EC 1.1.1.94), encoded by peo:AS203_06570.
- NADP + Glycerol-3-phosphate <=> NADPH + H+ + Glycerone-phosphate in the cytosol. Glycerol-3-Phosphate Dehydrogenase (Nad(P)+)-(Nadp) (EC 1.1.1.94), encoded by peo:AS203_06570.
- H+ + ps_BS <=> Phosphatidylethanolamine + CO2 in the cytosol. Phsophatidyl-L-serine carboxy-lyase (EC 4.1.1.65), encoded by peo:AS203_01455.
- S-Adenosyl-L-methionine + Phosphatidylethanolamine <=> Phosphatidyl-N-methylethanolamine + S-Adenosyl-homocysteine + H+ in the cytosol. S-Adenosyl-L-methionine:phosphatidylethanolamine N-methyltransferase (EC 2.1.1.17), encoded by atf:Ach5_02760.
- Phosphatidyl-N-dimethylethanolamine + S-Adenosyl-L-methionine <=> Lecithin + S-Adenosyl-homocysteine + H+ in the cytosol. S-Adenosyl-L-Methionine:Phosphatidyl-N-Dimethylethanolamine N-Methyltransferase (EC 2.1.1.71), encoded by atf:Ach5_02760.
- S-Adenosyl-L-methionine + Phosphatidyl-N-methylethanolamine <=> S-Adenosyl-homocysteine + H+ + Phosphatidyl-N-dimethylethanolamine in the cytosol. Phosphatidyl-N-Methylethanolamine N-Methyltransferase (EC 2.1.1.71), encoded by atf:Ach5_02760.
- CTP + 1,2-diacyl-sn-glycerol 3-phosphate <=> PPi + CDP-diacylglycerol in the cytosol. CTP:phosphatidate cytidyltransferase (EC 2.7.7.41), encoded by peo:AS203_01940.